A KEGG organism pathway
Organism: Bifidobacterium animalis subsp. lactis B420 (Prokaryotes > Bacteria > Actinomycetota > Bifidobacterium)
Projected from a reference pathway through KEGG orthologs, so not all of it need apply to this organism.

## Reaction sequence 1
(1) Pyruvate => (S)-2-Acetolactate. (S)-2-Acetolactate + CO2 <=> 2 Pyruvate (R00226, EC 2.2.1.6). Catalysed by acetolactate synthase I/II/III large subunit: W7Y_0274; acetolactate synthase I/III small subunit: W7Y_0273.
(2) (S)-2-Acetolactate <=> 3-Hydroxy-3-methyl-2-oxobutanoic acid (R05071, EC 1.1.1.86). Catalysed by ketol-acid reductoisomerase: W7Y_0146.
(3) 3-Hydroxy-3-methyl-2-oxobutanoic acid => (R)-2,3-Dihydroxy-3-methylbutanoate. (R)-2,3-Dihydroxy-3-methylbutanoate + NADP+ <=> 3-Hydroxy-3-methyl-2-oxobutanoic acid + NADPH + H+ (R04440, EC 1.1.1.86). Catalysed by ketol-acid reductoisomerase: W7Y_0146.
* Alternative to steps 2-3: (S)-2-Acetolactate => (R)-2,3-Dihydroxy-3-methylbutanoate. (R)-2,3-Dihydroxy-3-methylbutanoate + NADP+ <=> (S)-2-Acetolactate + NADPH + H+ (R04439, EC 1.1.1.86). Catalysed by ketol-acid reductoisomerase: W7Y_0146.
(4) (R)-2,3-Dihydroxy-3-methylbutanoate => 3-Methyl-2-oxobutanoic acid. (R)-2,3-Dihydroxy-3-methylbutanoate <=> 3-Methyl-2-oxobutanoic acid + H2O (R04441, EC 4.2.1.9). Catalysed by dihydroxy-acid dehydratase: W7Y_0633.
(5) 3-Methyl-2-oxobutanoic acid <=> L-Valine. L-Valine + 2-Oxoglutarate <=> 3-Methyl-2-oxobutanoic acid + L-Glutamate (R01214, EC 2.6.1.42). Catalysed by branched-chain amino acid aminotransferase: W7Y_0899.
(6) New starting compound: 2-Oxobutanoate => (S)-2-Aceto-2-hydroxybutanoate. Pyruvate + 2-Oxobutanoate <=> (S)-2-Aceto-2-hydroxybutanoate + CO2 (R08648, EC 2.2.1.6). Catalysed by acetolactate synthase I/II/III large subunit: W7Y_0274; acetolactate synthase I/III small subunit: W7Y_0273.
(7) (S)-2-Aceto-2-hydroxybutanoate <=> (R)-3-Hydroxy-3-methyl-2-oxopentanoate (R05069, EC 1.1.1.86). Catalysed by ketol-acid reductoisomerase: W7Y_0146.
(8) (R)-3-Hydroxy-3-methyl-2-oxopentanoate => (R)-2,3-Dihydroxy-3-methylpentanoate. (R)-2,3-Dihydroxy-3-methylpentanoate + NADP+ <=> (R)-3-Hydroxy-3-methyl-2-oxopentanoate + NADPH + H+ (R05068, EC 1.1.1.86). Catalysed by ketol-acid reductoisomerase: W7Y_0146.
(9) (R)-2,3-Dihydroxy-3-methylpentanoate => (S)-3-Methyl-2-oxopentanoic acid. (R)-2,3-Dihydroxy-3-methylpentanoate <=> (S)-3-Methyl-2-oxopentanoic acid + H2O (R05070, EC 4.2.1.9). Catalysed by dihydroxy-acid dehydratase: W7Y_0633.
(10) (S)-3-Methyl-2-oxopentanoic acid <=> L-Isoleucine. L-Isoleucine + 2-Oxoglutarate <=> (S)-3-Methyl-2-oxopentanoic acid + L-Glutamate (R02199, EC 2.6.1.42). Catalysed by branched-chain amino acid aminotransferase: W7Y_0899.

## Reaction sequence 2
(1) L-Aspartate => 4-Phospho-L-aspartate. ATP + L-Aspartate <=> ADP + 4-Phospho-L-aspartate (R00480, EC 2.7.2.4). Catalysed by aspartate kinase: W7Y_0209.
(2) 4-Phospho-L-aspartate => L-Aspartate 4-semialdehyde. L-Aspartate 4-semialdehyde + Orthophosphate + NADP+ <=> 4-Phospho-L-aspartate + NADPH + H+ (R02291, EC 1.2.1.11). Catalysed by aspartate-semialdehyde dehydrogenase: W7Y_0211.
(3) L-Aspartate 4-semialdehyde => (2S,4S)-4-Hydroxy-2,3,4,5-tetrahydrodipicolinate. L-Aspartate 4-semialdehyde + Pyruvate <=> (2S,4S)-4-Hydroxy-2,3,4,5-tetrahydrodipicolinate + H2O (R10147, EC 4.3.3.7). Catalysed by 4-hydroxy-tetrahydrodipicolinate synthase: W7Y_1334.
(4) (2S,4S)-4-Hydroxy-2,3,4,5-tetrahydrodipicolinate => 2,3,4,5-Tetrahydrodipicolinate. 2,3,4,5-Tetrahydrodipicolinate + NAD+ + H2O <=> (2S,4S)-4-Hydroxy-2,3,4,5-tetrahydrodipicolinate + NADH + H+ (R04198, EC 1.17.1.8). Catalysed by 4-hydroxy-tetrahydrodipicolinate reductase: W7Y_1335. Alternatively: 2,3,4,5-Tetrahydrodipicolinate + NADP+ + H2O <=> (2S,4S)-4-Hydroxy-2,3,4,5-tetrahydrodipicolinate + NADPH + H+ (R04199, EC 1.17.1.8). Catalysed by 4-hydroxy-tetrahydrodipicolinate reductase: W7Y_1335.
(5) 2,3,4,5-Tetrahydrodipicolinate => N-Succinyl-2-L-amino-6-oxoheptanedioate. Succinyl-CoA + 2,3,4,5-Tetrahydrodipicolinate + H2O <=> CoA + N-Succinyl-2-L-amino-6-oxoheptanedioate (R04365, EC 2.3.1.117). Catalysed by 2,3,4,5-tetrahydropyridine-2,6-dicarboxylate N-succinyltransferase: W7Y_0542.
(6) N-Succinyl-2-L-amino-6-oxoheptanedioate => N-Succinyl-LL-2,6-diaminoheptanedioate. N-Succinyl-LL-2,6-diaminoheptanedioate + 2-Oxoglutarate <=> N-Succinyl-2-L-amino-6-oxoheptanedioate + L-Glutamate (R04475, EC 2.6.1.17). Catalysed by acetylornithine/N-succinyldiaminopimelate aminotransferase: W7Y_0725.
(7) N-Succinyl-LL-2,6-diaminoheptanedioate => LL-2,6-Diaminoheptanedioate. N-Succinyl-LL-2,6-diaminoheptanedioate + H2O <=> Succinate + LL-2,6-Diaminoheptanedioate (R02734, EC 3.5.1.18). Catalysed by succinyl-diaminopimelate desuccinylase: W7Y_0299.
(8) LL-2,6-Diaminoheptanedioate <=> meso-2,6-Diaminoheptanedioate (R02735, EC 5.1.1.7). Catalysed by diaminopimelate epimerase: W7Y_1266.
(9) meso-2,6-Diaminoheptanedioate => L-Lysine. meso-2,6-Diaminoheptanedioate <=> L-Lysine + CO2 (R00451, EC 4.1.1.20). Catalysed by diaminopimelate decarboxylase: W7Y_1414.

## Reaction sequence 3 (genes listed for only part of it)
(1) L-Aspartate => 4-Phospho-L-aspartate. Reaction R00480 (W7Y_0209), as in step 1 of reaction sequence 2.
(2) 4-Phospho-L-aspartate => L-Aspartate 4-semialdehyde. Reaction R02291 (W7Y_0211), as in step 2 of reaction sequence 2.
(3) L-Aspartate 4-semialdehyde => L-Homoserine. L-Homoserine + NAD+ <=> L-Aspartate 4-semialdehyde + NADH + H+ (R01773, EC 1.1.1.3). Catalysed by homoserine dehydrogenase: W7Y_1413. Alternatively: L-Homoserine + NADP+ <=> L-Aspartate 4-semialdehyde + NADPH + H+ (R01775, EC 1.1.1.3). Catalysed by homoserine dehydrogenase: W7Y_1413.
(4) L-Homoserine => O-Succinyl-L-homoserine. Succinyl-CoA + L-Homoserine <=> CoA + O-Succinyl-L-homoserine (R01777, EC 2.3.1.46). Catalysed by homoserine O-succinyltransferase/O-acetyltransferase: W7Y_1434.
(5) O-Succinyl-L-homoserine => L-Cystathionine. O-Succinyl-L-homoserine + L-Cysteine <=> L-Cystathionine + Succinate (R03260, EC 2.5.1.48). Catalysed by cystathionine gamma-synthase: W7Y_0565.
(6) From the product of step 3: L-Homoserine => O-Phospho-L-homoserine. ATP + L-Homoserine <=> ADP + O-Phospho-L-homoserine (R01771, EC 2.7.1.39). Catalysed by homoserine kinase: W7Y_1412.
(7) O-Phospho-L-homoserine => L-Cystathionine. Reaction R13363. No gene is listed for this step.
(8) L-Cystathionine => L-Homocysteine. L-Cystathionine + H2O <=> L-Homocysteine + Ammonia + Pyruvate (R01286, EC 4.4.1.13). Catalysed by cysteine-S-conjugate beta-lyase: W7Y_0435; cysteine-S-conjugate beta-lyase: W7Y_0952, W7Y_1074.
(9) L-Homocysteine => L-Methionine. 5-Methyltetrahydropteroyltri-L-glutamate + L-Homocysteine <=> Tetrahydropteroyltri-L-glutamate + L-Methionine (R04405, EC 2.1.1.14). Catalysed by 5-methyltetrahydropteroyltriglutamate--homocysteine methyltransferase: W7Y_0886.

## Reaction sequence 4
(1) Glycerone phosphate <=> D-Glyceraldehyde 3-phosphate. D-Glyceraldehyde 3-phosphate <=> Glycerone phosphate (R01015, EC 5.3.1.1). Catalysed by triosephosphate isomerase (TIM): W7Y_0852.
(2) D-Glyceraldehyde 3-phosphate <=> 3-Phospho-D-glyceroyl phosphate. D-Glyceraldehyde 3-phosphate + Orthophosphate + NAD+ <=> 3-Phospho-D-glyceroyl phosphate + NADH + H+ (R01061, EC 1.2.1.12). Catalysed by glyceraldehyde 3-phosphate dehydrogenase (phosphorylating): W7Y_1163.
(3) 3-Phospho-D-glyceroyl phosphate <=> 3-Phospho-D-glycerate. ATP + 3-Phospho-D-glycerate <=> ADP + 3-Phospho-D-glyceroyl phosphate (R01512, EC 2.7.2.3). Catalysed by phosphoglycerate kinase: W7Y_0853.
(4) 3-Phospho-D-glycerate <=> 2-Phospho-D-glycerate. 2-Phospho-D-glycerate <=> 3-Phospho-D-glycerate (R01518, EC 5.4.2.11). Catalysed by 2,3-bisphosphoglycerate-dependent phosphoglycerate mutase: W7Y_0448, W7Y_0754.
(5) 2-Phospho-D-glycerate <=> Phosphoenolpyruvate. 2-Phospho-D-glycerate <=> Phosphoenolpyruvate + H2O (R00658, EC 4.2.1.11). Catalysed by enolase 1/2/3: W7Y_1018.
(6) Phosphoenolpyruvate => Pyruvate. ATP + Pyruvate <=> ADP + Phosphoenolpyruvate (R00200, EC 2.7.1.40). Catalysed by pyruvate kinase: W7Y_0985.

## Reaction sequence 5
(1) L-Glutamate => N-Acetyl-L-glutamate. Acetyl-CoA + L-Glutamate <=> CoA + N-Acetyl-L-glutamate (R00259, EC 2.3.1.1). Catalysed by glutamate N-acetyltransferase / amino-acid N-acetyltransferase: W7Y_0723; N-acetylglutamate synthase: W7Y_0875.
(2) N-Acetyl-L-glutamate => N-Acetyl-L-glutamate 5-phosphate. ATP + N-Acetyl-L-glutamate <=> ADP + N-Acetyl-L-glutamate 5-phosphate (R02649, EC 2.7.2.8). Catalysed by acetylglutamate kinase: W7Y_0724.
(3) N-Acetyl-L-glutamate 5-phosphate => N-Acetyl-L-glutamate 5-semialdehyde. N-Acetyl-L-glutamate 5-semialdehyde + Orthophosphate + NADP+ <=> N-Acetyl-L-glutamate 5-phosphate + NADPH + H+ (R03443, EC 1.2.1.38). Catalysed by N-acetyl-gamma-glutamyl-phosphate reductase: W7Y_0722.
(4) N-Acetyl-L-glutamate 5-semialdehyde => N-Acetylornithine. N-Acetylornithine + 2-Oxoglutarate <=> N-Acetyl-L-glutamate 5-semialdehyde + L-Glutamate (R02283, EC 2.6.1.11). Catalysed by acetylornithine/N-succinyldiaminopimelate aminotransferase: W7Y_0725.
(5) N-Acetylornithine => L-Ornithine. N-Acetylornithine + L-Glutamate <=> L-Ornithine + N-Acetyl-L-glutamate (R02282, EC 2.3.1.35). Catalysed by glutamate N-acetyltransferase / amino-acid N-acetyltransferase: W7Y_0723.

## Reaction sequence 6
(1) D-Fructose 6-phosphate + D-Glyceraldehyde 3-phosphate <=> D-Erythrose 4-phosphate + D-Xylulose 5-phosphate (R01067, EC 2.2.1.1). Catalysed by transketolase: W7Y_0844.
(2) D-Erythrose 4-phosphate + D-Fructose 6-phosphate <=> Sedoheptulose 7-phosphate + D-Glyceraldehyde 3-phosphate. Sedoheptulose 7-phosphate + D-Glyceraldehyde 3-phosphate <=> D-Erythrose 4-phosphate + D-Fructose 6-phosphate (R08575, EC 2.2.1.2). Catalysed by transaldolase: W7Y_0845.
(3) Sedoheptulose 7-phosphate + D-Glyceraldehyde 3-phosphate <=> D-Ribose 5-phosphate + D-Xylulose 5-phosphate (R01641, EC 2.2.1.1). Catalysed by transketolase: W7Y_0844.
(4) D-Xylulose 5-phosphate <=> D-Ribulose 5-phosphate. D-Ribulose 5-phosphate <=> D-Xylulose 5-phosphate (R01529, EC 5.1.3.1). Catalysed by ribulose-phosphate 3-epimerase: W7Y_0794.
(5) D-Ribulose 5-phosphate <=> D-Ribose 5-phosphate. D-Ribose 5-phosphate <=> D-Ribulose 5-phosphate (R01056, EC 5.3.1.6). Catalysed by ribose 5-phosphate isomerase A: W7Y_0422.

## Reaction sequence 7
(1) 3-Phospho-D-glycerate <=> 3-Phosphonooxypyruvate. 3-Phospho-D-glycerate + NAD+ <=> 3-Phosphonooxypyruvate + NADH + H+ (R01513, EC 1.1.1.95). Catalysed by D-3-phosphoglycerate dehydrogenase / 2-oxoglutarate reductase: W7Y_1213.
(2) 3-Phosphonooxypyruvate <=> O-Phospho-L-serine. O-Phospho-L-serine + 2-Oxoglutarate <=> 3-Phosphonooxypyruvate + L-Glutamate (R04173, EC 2.6.1.52). Catalysed by phosphoserine aminotransferase: W7Y_0455.
(3) O-Phospho-L-serine => L-Serine. O-Phospho-L-serine + H2O <=> L-Serine + Orthophosphate (R00582, EC 3.1.3.3). Catalysed by phosphoserine phosphatase: W7Y_0639.

## Reaction sequence 8
(1) Oxaloacetate + Acetyl-CoA => Citrate. Citrate + CoA <=> Acetyl-CoA + H2O + Oxaloacetate (R00351, EC 2.3.3.1). Catalysed by citrate synthase: W7Y_0540.
(2) Citrate => Isocitrate. Citrate <=> cis-Aconitate + H2O (R01325, EC 4.2.1.3). Catalysed by aconitate hydratase: W7Y_1135. Then: Isocitrate <=> cis-Aconitate + H2O (R01900, EC 4.2.1.3). Catalysed by aconitate hydratase: W7Y_1135. Alternatively: Citrate <=> Isocitrate (R01324, EC 4.2.1.3). Catalysed by aconitate hydratase: W7Y_1135.
(3) Isocitrate => 2-Oxoglutarate. Isocitrate + NADP+ <=> Oxalosuccinate + NADPH + H+ (R01899, EC 1.1.1.42). Catalysed by isocitrate dehydrogenase: W7Y_0771. Then: Oxalosuccinate <=> 2-Oxoglutarate + CO2 (R00268, EC 1.1.1.42). Catalysed by isocitrate dehydrogenase: W7Y_0771. Alternatively: Isocitrate + NADP+ <=> 2-Oxoglutarate + CO2 + NADPH + H+ (R00267, EC 1.1.1.42). Catalysed by isocitrate dehydrogenase: W7Y_0771.

## Reaction sequence 9
(1) L-Glutamate => L-Glutamyl 5-phosphate. ATP + L-Glutamate <=> ADP + L-Glutamyl 5-phosphate (R00239, EC 2.7.2.11). Catalysed by glutamate 5-kinase: W7Y_0306.
(2) L-Glutamyl 5-phosphate => L-Glutamate 5-semialdehyde. L-Glutamate 5-semialdehyde + Orthophosphate + NADP+ <=> L-Glutamyl 5-phosphate + NADPH + H+ (R03313, EC 1.2.1.41). Catalysed by glutamate-5-semialdehyde dehydrogenase: W7Y_0742.
(3) L-Glutamate 5-semialdehyde => (S)-1-Pyrroline-5-carboxylate. L-Glutamate 5-semialdehyde <=> (S)-1-Pyrroline-5-carboxylate + H2O (R03314). Non-enzymatic.
(4) (S)-1-Pyrroline-5-carboxylate => L-Proline. L-Proline + NADP+ <=> (S)-1-Pyrroline-5-carboxylate + NADPH + H+ (R01251, EC 1.5.1.2). Catalysed by pyrroline-5-carboxylate reductase: W7Y_1056.

## Reaction sequence 10
(1) Carbamoyl phosphate + L-Ornithine => L-Citrulline. Carbamoyl phosphate + L-Ornithine <=> Orthophosphate + L-Citrulline (R01398, EC 2.1.3.3). Catalysed by ornithine carbamoyltransferase: W7Y_0726.
(2) L-Citrulline + L-Aspartate => N-(L-Arginino)succinate. ATP + L-Citrulline + L-Aspartate <=> AMP + Diphosphate + N-(L-Arginino)succinate (R01954, EC 6.3.4.5). Catalysed by argininosuccinate synthase: W7Y_0728.
(3) N-(L-Arginino)succinate => L-Arginine + Fumarate. N-(L-Arginino)succinate <=> Fumarate + L-Arginine (R01086, EC 4.3.2.1). Catalysed by argininosuccinate lyase: W7Y_0729.

## Reaction sequence 11 (genes listed for only part of it)
(1) 5-Phospho-alpha-D-ribose 1-diphosphate => 1-(5-Phospho-D-ribosyl)-ATP. 1-(5-Phospho-D-ribosyl)-ATP + Diphosphate <=> ATP + 5-Phospho-alpha-D-ribose 1-diphosphate (R01071, EC 2.4.2.17). Catalysed by ATP phosphoribosyltransferase: W7Y_0796.
(2) 1-(5-Phospho-D-ribosyl)-ATP => Phosphoribosyl-AMP. 1-(5-Phospho-D-ribosyl)-ATP + H2O <=> Phosphoribosyl-AMP + Diphosphate (R04035, EC 3.6.1.31). Catalysed by phosphoribosyl-ATP pyrophosphohydrolase: W7Y_0795.
(3) Phosphoribosyl-AMP => 5-(5-Phospho-D-ribosylaminoformimino)-1-(5-phosphoribosyl)-imidazole-4-carboxamide. Phosphoribosyl-AMP + H2O <=> 5-(5-Phospho-D-ribosylaminoformimino)-1-(5-phosphoribosyl)-imidazole-4-carboxamide (R04037, EC 3.5.4.19). Catalysed by phosphoribosyl-AMP cyclohydrolase: W7Y_0786.
(4) 5-(5-Phospho-D-ribosylaminoformimino)-1-(5-phosphoribosyl)-imidazole-4-carboxamide <=> N-(5'-Phospho-D-1'-ribulosylformimino)-5-amino-1-(5''-phospho-D-ribosyl)-4-imidazolecarboxamide (R04640, EC 5.3.1.16). Catalysed by phosphoribosyl isomerase A: W7Y_1224.
(5) N-(5'-Phospho-D-1'-ribulosylformimino)-5-amino-1-(5''-phospho-D-ribosyl)-4-imidazolecarboxamide => D-erythro-1-(Imidazol-4-yl)glycerol 3-phosphate. N-(5'-Phospho-D-1'-ribulosylformimino)-5-amino-1-(5''-phospho-D-ribosyl)-4-imidazolecarboxamide + L-Glutamine <=> D-erythro-1-(Imidazol-4-yl)glycerol 3-phosphate + 1-(5'-Phosphoribosyl)-5-amino-4-imidazolecarboxamide + L-Glutamate (R04558, EC 4.3.2.10). Catalysed by imidazole glycerol-phosphate synthase subunit HisF: W7Y_0785; imidazole glycerol-phosphate synthase subunit HisH: W7Y_1225.
(6) D-erythro-1-(Imidazol-4-yl)glycerol 3-phosphate => 3-(Imidazol-4-yl)-2-oxopropyl phosphate. D-erythro-1-(Imidazol-4-yl)glycerol 3-phosphate <=> 3-(Imidazol-4-yl)-2-oxopropyl phosphate + H2O (R03457, EC 4.2.1.19). Catalysed by imidazoleglycerol-phosphate dehydratase: W7Y_1227.
(7) 3-(Imidazol-4-yl)-2-oxopropyl phosphate => L-Histidinol phosphate. L-Histidinol phosphate + 2-Oxoglutarate <=> 3-(Imidazol-4-yl)-2-oxopropyl phosphate + L-Glutamate (R03243, EC 2.6.1.9). Catalysed by histidinol-phosphate aminotransferase: W7Y_1228.
(8) L-Histidinol phosphate => L-Histidinol. Reaction R03013. No gene is listed for this step.
(9) L-Histidinol => L-Histidinal. L-Histidinol + NAD+ <=> L-Histidinal + NADH + H+ (R03012, EC 1.1.1.23). Catalysed by histidinol dehydrogenase: W7Y_1229.
(10) L-Histidinal => L-Histidine. L-Histidinal + H2O + NAD+ <=> L-Histidine + NADH + H+ (R01163, EC 1.1.1.23). Catalysed by histidinol dehydrogenase: W7Y_1229.

## Reaction sequence 12 (genes listed for only part of it)
(1) Phosphoenolpyruvate + D-Erythrose 4-phosphate => 2-Dehydro-3-deoxy-D-arabino-heptonate 7-phosphate. Phosphoenolpyruvate + D-Erythrose 4-phosphate + H2O <=> 2-Dehydro-3-deoxy-D-arabino-heptonate 7-phosphate + Orthophosphate (R01826, EC 2.5.1.54). Catalysed by 3-deoxy-7-phosphoheptulonate synthase: W7Y_0339, W7Y_0341.
(2) 2-Dehydro-3-deoxy-D-arabino-heptonate 7-phosphate => 3-Dehydroquinate. 2-Dehydro-3-deoxy-D-arabino-heptonate 7-phosphate <=> 3-Dehydroquinate + Orthophosphate (R03083, EC 4.2.3.4). Catalysed by shikimate kinase / 3-dehydroquinate synthase: W7Y_0936.
(3) 3-Dehydroquinate => 3-Dehydroshikimate. 3-Dehydroquinate <=> 3-Dehydroshikimate + H2O (R03084, EC 4.2.1.10). Catalysed by 3-dehydroquinate dehydratase II: W7Y_0935.
(4) 3-Dehydroshikimate => Shikimate. Reaction R02413. No gene is listed for this step.
(5) Shikimate => Shikimate 3-phosphate. ATP + Shikimate <=> ADP + Shikimate 3-phosphate (R02412, EC 2.7.1.71). Catalysed by shikimate kinase / 3-dehydroquinate synthase: W7Y_0936.
(6) Shikimate 3-phosphate => 5-O-(1-Carboxyvinyl)-3-phosphoshikimate. Phosphoenolpyruvate + Shikimate 3-phosphate <=> Orthophosphate + 5-O-(1-Carboxyvinyl)-3-phosphoshikimate (R03460, EC 2.5.1.19). Catalysed by 3-phosphoshikimate 1-carboxyvinyltransferase: W7Y_0975.
(7) 5-O-(1-Carboxyvinyl)-3-phosphoshikimate => Chorismate. 5-O-(1-Carboxyvinyl)-3-phosphoshikimate <=> Chorismate + Orthophosphate (R01714, EC 4.2.3.5). Catalysed by chorismate synthase: W7Y_0937.

## Reaction sequence 13
(1) Chorismate <=> Prephenate (R01715, EC 5.4.99.5). Catalysed by chorismate mutase: W7Y_1462; chorismate mutase / prephenate dehydratase: W7Y_1152.
(2) Prephenate => Phenylpyruvate. Prephenate <=> Phenylpyruvate + H2O + CO2 (R01373, EC 4.2.1.51). Catalysed by chorismate mutase / prephenate dehydratase: W7Y_1152.
(3) Phenylpyruvate => L-Phenylalanine. L-Phenylalanine + 2-Oxoglutarate <=> Phenylpyruvate + L-Glutamate (R00694, EC 2.6.1.1, 2.6.1.9). Catalysed by aspartate aminotransferase: W7Y_0307; histidinol-phosphate aminotransferase: W7Y_1228; aspartate aminotransferase: W7Y_0254.

## Reaction sequence 14
(1) Chorismate => Prephenate. Reaction R01715 (W7Y_1462, W7Y_1152), as in step 1 of reaction sequence 13.
(2) Prephenate => 3-(4-Hydroxyphenyl)pyruvate. Prephenate + NAD+ <=> 3-(4-Hydroxyphenyl)pyruvate + CO2 + NADH + H+ (R01728, EC 1.3.1.12). Catalysed by prephenate dehydrogenase: W7Y_1151.
(3) 3-(4-Hydroxyphenyl)pyruvate => L-Tyrosine. L-Tyrosine + 2-Oxoglutarate <=> 3-(4-Hydroxyphenyl)pyruvate + L-Glutamate (R00734, EC 2.6.1.1, 2.6.1.9). Catalysed by aspartate aminotransferase: W7Y_0307; histidinol-phosphate aminotransferase: W7Y_1228; aspartate aminotransferase: W7Y_0254.

## Reaction sequence 15 (genes listed for only part of it)
(1) Pyruvate => (R)-2-Methylmalate. Reaction R07399. No gene is listed for this step.
(2) (R)-2-Methylmalate => 2-Methylmaleate. (R)-2-Methylmalate <=> 2-Methylmaleate + H2O (R03896, EC 4.2.1.35). Catalysed by 3-isopropylmalate/(R)-2-methylmalate dehydratase large subunit: W7Y_0238; 3-isopropylmalate/(R)-2-methylmalate dehydratase small subunit: W7Y_0239.
(3) 2-Methylmaleate => D-erythro-3-Methylmalate. 2-Methylmaleate + H2O <=> D-erythro-3-Methylmalate (R03898, EC 4.2.1.35). Catalysed by 3-isopropylmalate/(R)-2-methylmalate dehydratase large subunit: W7Y_0238; 3-isopropylmalate/(R)-2-methylmalate dehydratase small subunit: W7Y_0239.
(4) D-erythro-3-Methylmalate => 2-Oxobutanoate. 2-Oxobutanoate + CO2 + NADH + H+ <=> D-erythro-3-Methylmalate + NAD+ (R00994, EC 1.1.1.85). Catalysed by 3-isopropylmalate dehydrogenase: W7Y_1365.

## Reaction sequence 16 (genes listed for only part of it)
(1) L-Methionine => S-Adenosyl-L-methionine. Orthophosphate + Diphosphate + S-Adenosyl-L-methionine <=> ATP + L-Methionine + H2O (R00177, EC 2.5.1.6). Catalysed by S-adenosylmethionine synthetase: W7Y_0635.
(2) S-Adenosyl-L-methionine => S-Adenosyl-L-homocysteine. Reaction R10404. No gene is listed for this step.
(3) S-Adenosyl-L-homocysteine => S-Ribosyl-L-homocysteine. S-Adenosyl-L-homocysteine + H2O <=> S-Ribosyl-L-homocysteine + Adenine (R00194, EC 3.2.2.9). Catalysed by adenosylhomocysteine nucleosidase: W7Y_0342.
(4) S-Ribosyl-L-homocysteine => L-Homocysteine. S-Ribosyl-L-homocysteine <=> (S)-4,5-Dihydroxypentane-2,3-dione + L-Homocysteine (R01291, EC 4.4.1.21). Catalysed by S-ribosylhomocysteine lyase: W7Y_0586.
(5) L-Homocysteine => L-Cystathionine. Reaction R10305. No gene is listed for this step.
(6) L-Cystathionine => L-Cysteine. Reaction R01001. No gene is listed for this step.

## Further reactions
* L-Threonine => 2-Oxobutanoate. L-Threonine <=> 2-Oxobutanoate + Ammonia (R00996, EC 4.3.1.19). Catalysed by threonine dehydratase: W7Y_1586.
* Chorismate => Anthranilate. Chorismate + Ammonia <=> Anthranilate + Pyruvate + H2O (R00985, EC 4.1.3.27). Catalysed by anthranilate synthase component I: W7Y_0787.
* Chorismate => Anthranilate. Chorismate + L-Glutamine <=> Anthranilate + Pyruvate + L-Glutamate (R00986, EC 4.1.3.27). Catalysed by anthranilate synthase component I: W7Y_0787.
* Anthranilate => N-(5-Phospho-D-ribosyl)anthranilate. N-(5-Phospho-D-ribosyl)anthranilate + Diphosphate <=> Anthranilate + 5-Phospho-alpha-D-ribose 1-diphosphate (R01073, EC 2.4.2.18). Catalysed by anthranilate phosphoribosyltransferase: W7Y_1110.
* N-(5-Phospho-D-ribosyl)anthranilate <=> 1-(2-Carboxyphenylamino)-1-deoxy-D-ribulose 5-phosphate (R03509, EC 5.3.1.24). Catalysed by phosphoribosyl isomerase A: W7Y_1224.
* Indoleglycerol phosphate => L-Tryptophan. L-Serine + Indoleglycerol phosphate <=> L-Tryptophan + D-Glyceraldehyde 3-phosphate + H2O (R02722, EC 4.2.1.20). Catalysed by tryptophan synthase alpha chain: W7Y_0792; tryptophan synthase beta chain: W7Y_0791.
* O-Phospho-L-homoserine => L-Threonine. O-Phospho-L-homoserine + H2O <=> L-Threonine + Orthophosphate (R01466, EC 4.2.3.1). Catalysed by threonine synthase: W7Y_0741.
* D-Fructose 1,6-bisphosphate <=> D-Glyceraldehyde 3-phosphate. D-Fructose 1,6-bisphosphate <=> Glycerone phosphate + D-Glyceraldehyde 3-phosphate (R01068, EC 4.1.2.13). Catalysed by fructose-bisphosphate aldolase, class II: W7Y_0126.
* L-Arogenate => L-Phenylalanine. L-Arogenate <=> L-Phenylalanine + H2O + CO2 (R00691, EC 4.2.1.51). Catalysed by chorismate mutase / prephenate dehydratase: W7Y_1152.
* L-Serine + L-Homocysteine => L-Cystathionine. L-Serine + L-Homocysteine <=> L-Cystathionine + H2O (R01290, EC 4.2.1.22). Catalysed by cystathionine beta-synthase: W7Y_0566.
* D-Ribose 5-phosphate => 5-Phospho-alpha-D-ribose 1-diphosphate. ATP + D-Ribose 5-phosphate <=> AMP + 5-Phospho-alpha-D-ribose 1-diphosphate (R01049, EC 2.7.6.1). Catalysed by ribose-phosphate pyrophosphokinase: W7Y_0745, W7Y_1495.
* 3-Methyl-2-oxobutanoic acid => alpha-Isopropylmalate. alpha-Isopropylmalate + CoA <=> Acetyl-CoA + 3-Methyl-2-oxobutanoic acid + H2O (R01213, EC 2.3.3.13). Catalysed by 2-isopropylmalate synthase: W7Y_0213.
* alpha-Isopropylmalate => (2R,3S)-3-Isopropylmalate. (2R,3S)-3-Isopropylmalate <=> alpha-Isopropylmalate (R10170, EC 4.2.1.33). Catalysed by 3-isopropylmalate/(R)-2-methylmalate dehydratase large subunit: W7Y_0238; 3-isopropylmalate/(R)-2-methylmalate dehydratase small subunit: W7Y_0239.
* (2R,3S)-3-Isopropylmalate => 4-Methyl-2-oxopentanoate. (2R,3S)-3-Isopropylmalate + NAD+ <=> 4-Methyl-2-oxopentanoate + CO2 + NADH + H+ (R10052, EC 1.1.1.85). Catalysed by 3-isopropylmalate dehydrogenase: W7Y_1365.
* L-Aspartate <=> Oxaloacetate. L-Aspartate + 2-Oxoglutarate <=> Oxaloacetate + L-Glutamate (R00355, EC 2.6.1.1). Catalysed by aspartate aminotransferase: W7Y_0307; aspartate aminotransferase: W7Y_0254.
* L-Glutamate => L-Glutamine. ATP + L-Glutamate + Ammonia <=> ADP + Orthophosphate + L-Glutamine (R00253, EC 6.3.1.2). Catalysed by glutamine synthetase: W7Y_0702, W7Y_1222.
* L-Glutamine => L-Glutamate. 2 L-Glutamate + NADP+ <=> L-Glutamine + 2-Oxoglutarate + NADPH + H+ (R00114, EC 1.4.1.13). Catalysed by glutamate synthase (NADPH) large chain: W7Y_0894; glutamate synthase (NADPH) small chain: W7Y_0893.
* L-Threonine <=> Glycine. L-Threonine <=> Glycine + Acetaldehyde (R00751, EC 4.1.2.48). Catalysed by threonine aldolase: W7Y_0618.
* L-Serine => Pyruvate. L-Serine <=> Pyruvate + Ammonia (R00220, EC 4.3.1.17, 4.3.1.19). Catalysed by L-serine dehydratase: W7Y_1012; threonine dehydratase: W7Y_1586.
* 2-Oxoglutarate <=> L-Glutamate. L-Alanine + 2-Oxoglutarate <=> Pyruvate + L-Glutamate (R00258, EC 2.6.1.2). Catalysed by alanine-synthesizing transaminase: W7Y_0849.
* (S)-1-Pyrroline-5-carboxylate => L-Proline. L-Proline + NAD+ <=> (S)-1-Pyrroline-5-carboxylate + NADH + H+ (R01248, EC 1.5.1.2). Catalysed by pyrroline-5-carboxylate reductase: W7Y_1056.
* L-Histidinol => L-Histidine. L-Histidinol + 2 NAD+ + H2O <=> L-Histidine + 2 NADH + 2 H+ (R01158, EC 1.1.1.23). Catalysed by histidinol dehydrogenase: W7Y_1229.
* L-Leucine <=> 4-Methyl-2-oxopentanoate. L-Leucine + 2-Oxoglutarate <=> 4-Methyl-2-oxopentanoate + L-Glutamate (R01090, EC 2.6.1.42). Catalysed by branched-chain amino acid aminotransferase: W7Y_0899.

The pathway described above: Biosynthesis of amino acids - Bifidobacterium animalis subsp. lactis B420
KEGG pathway blw01230
Class: Pathway map

This map presents a modular architecture of the biosynthesis pathways of twenty amino acids, which may be viewed as consisting of the core part and its extensions. The core part is the KEGG module for conversion of three-carbon compounds from glyceraldehyde-3P to pyruvate, together with the pathways around serine and glycine. This KEGG module is the most conserved one in the KEGG MODULE database and is found in almost all the completely sequenced genomes. The extensions are the pathways containing the reaction modules RM001, RM033, RM032, and RM002 for biosynthesis of branched-chain amino acids (left) and basic amino acids (bottom), and the pathways for biosynthesis of histidine and aromatic amino acids (top right). It is interesting to note that the so-called essential amino acids that cannot be synthesized in human and other organisms generally appear in these extensions. Furthermore, the bottom extension of basic amino acids appears to be most divergent containing multiple pathways for lysine biosynthesis and multiple gene sets for arginine biosynthesis.

## Modules complete in this genome
* Valine/isoleucine biosynthesis, pyruvate => valine / 2-oxobutanoate => isoleucine (M00019)
* Serine biosynthesis, glycerate-3P => serine (M00020)
* Ornithine biosynthesis, glutamate => ornithine (M00028)
* Citrate cycle, first carbon oxidation, oxaloacetate => 2-oxoglutarate (M00010)
* Glycolysis, core module involving three-carbon compounds (M00002)
* PRPP biosynthesis, ribose-5P => PRPP (M00005)
* Pentose phosphate pathway, non-oxidative phase, fructose-6P => ribose-5P (M00007)
* Proline biosynthesis, glutamate => proline (M00015)
* Lysine biosynthesis, succinyl-DAP pathway, aspartate => lysine (M00016)
* Methionine biosynthesis, aspartate => homoserine => methionine (M00017)
* Threonine biosynthesis, aspartate => homoserine => threonine (M00018)
* Isoleucine biosynthesis, threonine => 2-oxobutanoate => isoleucine (M00570)
* Leucine biosynthesis, 2-oxoisovalerate => 2-oxoisocaproate (M00432)
* Arginine biosynthesis, ornithine => arginine (M00844)
